# Carbon metabolism - Mycoplasmoides pneumoniae M129-B7
KEGG pathway mpb01200
Organism: Mycoplasmoides pneumoniae M129-B7 (Prokaryotes > Bacteria > Mycoplasmatota > Mycoplasmoides)
Genes are placed on KEGG's reference pathway by orthology. The organism may not use every step.
Class: Pathway map

Glycolysis, core module involving three-carbon compounds (module M00002, complete in this genome)
(1) Glycerone phosphate <=> D-Glyceraldehyde 3-phosphate. D-Glyceraldehyde 3-phosphate <=> Glycerone phosphate (R01015, EC 5.3.1.1). Catalysed by triosephosphate isomerase (TIM): C985_0633.
(2) D-Glyceraldehyde 3-phosphate <=> 3-Phospho-D-glyceroyl phosphate. D-Glyceraldehyde 3-phosphate + Orthophosphate + NAD+ <=> 3-Phospho-D-glyceroyl phosphate + NADH + H+ (R01061, EC 1.2.1.12). Catalysed by glyceraldehyde 3-phosphate dehydrogenase (phosphorylating): C985_0437.
(3) 3-Phospho-D-glyceroyl phosphate <=> 3-Phospho-D-glycerate. ATP + 3-Phospho-D-glycerate <=> ADP + 3-Phospho-D-glyceroyl phosphate (R01512, EC 2.7.2.3). Catalysed by phosphoglycerate kinase: C985_0436.
(4) 3-Phospho-D-glycerate <=> 2-Phospho-D-glycerate. 2-Phospho-D-glycerate <=> 3-Phospho-D-glycerate (R01518, EC 5.4.2.12). Catalysed by 2,3-bisphosphoglycerate-independent phosphoglycerate mutase: C985_0632.
(5) 2-Phospho-D-glycerate <=> Phosphoenolpyruvate. 2-Phospho-D-glycerate <=> Phosphoenolpyruvate + H2O (R00658, EC 4.2.1.11). Catalysed by enolase 1/2/3: C985_0611.
(6) Phosphoenolpyruvate => Pyruvate. ATP + Pyruvate <=> ADP + Phosphoenolpyruvate (R00200, EC 2.7.1.40). Catalysed by pyruvate kinase: C985_0301.

Phosphate acetyltransferase-acetate kinase pathway, acetyl-CoA => acetate (module M00579, complete in this genome)
(1) Acetyl-CoA <=> Acetyl phosphate. Acetyl-CoA + Orthophosphate <=> CoA + Acetyl phosphate (R00230, EC 2.3.1.8). Catalysed by phosphate acetyltransferase: C985_0435.
(2) Acetyl phosphate <=> Acetate. ATP + Acetate <=> ADP + Acetyl phosphate (R00315, EC 2.7.2.1). Catalysed by acetate kinase: C985_0543.

Glycolysis (Embden-Meyerhof pathway), glucose => pyruvate (module M00001, partly present)
(1) alpha-D-Glucose => alpha-D-Glucose 6-phosphate. Reaction R01786 or R02189 or R09085. No gene is listed for this step.
(2) alpha-D-Glucose 6-phosphate <=> D-Fructose 6-phosphate (R13199, EC 5.3.1.9). Catalysed by glucose-6-phosphate isomerase: C985_0248.
(3) D-Fructose 6-phosphate => D-Fructose 1,6-bisphosphate. ATP + D-Fructose 6-phosphate <=> ADP + D-Fructose 1,6-bisphosphate (R00756, EC 2.7.1.11). Catalysed by 6-phosphofructokinase 1: C985_0300.
(4) D-Fructose 1,6-bisphosphate <=> Glycerone phosphate + D-Glyceraldehyde 3-phosphate (R01068, EC 4.1.2.13). Catalysed by fructose-bisphosphate aldolase, class II: C985_0027.
(5) Glycerone phosphate <=> D-Glyceraldehyde 3-phosphate. Reaction R01015 (C985_0633), as in step 1 of module M00002.
(6) D-Glyceraldehyde 3-phosphate <=> 3-Phospho-D-glyceroyl phosphate. Reaction R01061 (C985_0437), as in step 2 of module M00002.
(7) 3-Phospho-D-glyceroyl phosphate <=> 3-Phospho-D-glycerate. Reaction R01512 (C985_0436), as in step 3 of module M00002.
(8) 3-Phospho-D-glycerate <=> 2-Phospho-D-glycerate. Reaction R01518 (C985_0632), as in step 4 of module M00002.
(9) 2-Phospho-D-glycerate <=> Phosphoenolpyruvate. Reaction R00658 (C985_0611), as in step 5 of module M00002.
(10) Phosphoenolpyruvate => Pyruvate. Reaction R00200 (C985_0301), as in step 6 of module M00002.

Reductive pentose phosphate cycle (Calvin cycle) (module M00165, partly present)
(1) CO2 + D-Ribulose 1,5-bisphosphate => 3-Phospho-D-glycerate. Reaction R00024. No gene is listed for this step.
(2) 3-Phospho-D-glycerate <=> 3-Phospho-D-glyceroyl phosphate. Reaction R01512 (C985_0436), as in step 3 of module M00002.
(3) 3-Phospho-D-glyceroyl phosphate <=> D-Glyceraldehyde 3-phosphate. Reaction R01061 (C985_0437), as in step 2 of module M00002.
(4) D-Glyceraldehyde 3-phosphate <=> Glycerone phosphate. Reaction R01015 (C985_0633), as in step 1 of module M00002.
(5) D-Glyceraldehyde 3-phosphate + Glycerone phosphate <=> D-Fructose 1,6-bisphosphate. Reaction R01068 (C985_0027), as in step 4 of module M00001.
(6) D-Fructose 1,6-bisphosphate => D-Fructose 6-phosphate. Reaction R00762. No gene is listed for this step.
(7) D-Fructose 6-phosphate + D-Glyceraldehyde 3-phosphate <=> D-Erythrose 4-phosphate + D-Xylulose 5-phosphate (R01067, EC 2.2.1.1). Catalysed by transketolase: C985_0087.
(8) D-Erythrose 4-phosphate + Glycerone phosphate => Sedoheptulose 1,7-bisphosphate. Sedoheptulose 1,7-bisphosphate <=> Glycerone phosphate + D-Erythrose 4-phosphate (R01829, EC 4.1.2.13). Catalysed by fructose-bisphosphate aldolase, class II: C985_0027.
(9) From the product of step 7: D-Erythrose 4-phosphate + D-Fructose 6-phosphate <=> Sedoheptulose 7-phosphate + D-Glyceraldehyde 3-phosphate. Reaction R08575. No gene is listed for this step.
(10) From the product of step 8: Sedoheptulose 1,7-bisphosphate => Sedoheptulose 7-phosphate. Reaction R01845. No gene is listed for this step.
(11) Sedoheptulose 7-phosphate + D-Glyceraldehyde 3-phosphate <=> D-Ribose 5-phosphate + D-Xylulose 5-phosphate (R01641, EC 2.2.1.1). Catalysed by transketolase: C985_0087.
(12) D-Ribose 5-phosphate <=> D-Ribulose 5-phosphate (R01056, EC 5.3.1.6). Catalysed by ribose 5-phosphate isomerase B: C985_0600.
(13) From the product of step 11: D-Xylulose 5-phosphate <=> D-Ribulose 5-phosphate. D-Ribulose 5-phosphate <=> D-Xylulose 5-phosphate (R01529, EC 5.1.3.1). Catalysed by ribulose-phosphate 3-epimerase: C985_0249.
(14) D-Ribulose 5-phosphate => D-Ribulose 1,5-bisphosphate. Reaction R01523. No gene is listed for this step.

Further reactions
Glycine => L-Serine. 5,10-Methylenetetrahydrofolate + Glycine + H2O <=> Tetrahydrofolate + L-Serine (R00945, EC 2.1.2.1). Catalysed by glycine hydroxymethyltransferase: glyA (C985_0587).
Glycine => Ammonia. Glycine + Tetrahydrofolate + NAD+ <=> 5,10-Methylenetetrahydrofolate + Ammonia + CO2 + NADH + H+ (R01221, EC 1.4.1.27). Catalysed by dihydrolipoyl dehydrogenase: C985_0393.
10-Formyltetrahydrofolate => 5,10-Methenyltetrahydrofolate. 5,10-Methenyltetrahydrofolate + H2O <=> 10-Formyltetrahydrofolate + H+ (R01655, EC 3.5.4.9). Catalysed by methylenetetrahydrofolate dehydrogenase (NADP+) / methenyltetrahydrofolate cyclohydrolase: C985_0017.
5,10-Methenyltetrahydrofolate => 5,10-Methylenetetrahydrofolate. 5,10-Methylenetetrahydrofolate + NADP+ <=> 5,10-Methenyltetrahydrofolate + NADPH (R01220, EC 1.5.1.5). Catalysed by methylenetetrahydrofolate dehydrogenase (NADP+) / methenyltetrahydrofolate cyclohydrolase: C985_0017.
Dihydrolipoylprotein => Lipoylprotein. Dihydrolipoylprotein + NAD+ <=> Lipoylprotein + NADH + H+ (R03815, EC 1.8.1.4). Catalysed by dihydrolipoyl dehydrogenase: C985_0393.
D-Ribose 5-phosphate <=> 5-Phospho-alpha-D-ribose 1-diphosphate. ATP + D-Ribose 5-phosphate <=> AMP + 5-Phospho-alpha-D-ribose 1-diphosphate (R01049, EC 2.7.6.1). Catalysed by ribose-phosphate pyrophosphokinase: C985_0076.
Pyruvate => Acetyl-CoA. Pyruvate + CoA + NAD+ <=> Acetyl-CoA + CO2 + NADH + H+ (R00209, EC 1.2.1.104). Catalysed by pyruvate dehydrogenase E1 component subunit alpha: C985_0396; pyruvate dehydrogenase E1 component subunit beta: C985_0395; dihydrolipoyl dehydrogenase: C985_0393; pyruvate dehydrogenase E2 component (dihydrolipoyllysine-residue acetyltransferase): C985_0394.
2-Oxoglutarate => Succinyl-CoA. 2-Oxoglutarate + CoA + NAD+ <=> Succinyl-CoA + CO2 + NADH + H+ (R08549, EC 1.2.1.105). Catalysed by dihydrolipoyl dehydrogenase: C985_0393.
alpha-D-Glucose 6-phosphate <=> beta-D-Fructose 6-phosphate (R02740, EC 5.3.1.9). Catalysed by glucose-6-phosphate isomerase: C985_0248.
Ammonia => Carbamoyl phosphate. ATP + Ammonia + HCO3- <=> ADP + Carbamoyl phosphate + H2O (R00150, EC 2.7.2.2). Catalysed by carbamate kinase: C985_0312.

Modules complete in this genome
Glycolysis, core module involving three-carbon compounds (M00002)
PRPP biosynthesis, ribose-5P => PRPP (M00005)
Phosphate acetyltransferase-acetate kinase pathway, acetyl-CoA => acetate (M00579)
Pyruvate oxidation, pyruvate => acetyl-CoA (M00307)
